One subsystem of Path2Models BMID000000141238, a genome-scale metabolic model of Bacillus cereus subsp. cytotoxis (strain NVH 391-98): 97 reactions and 112 genes.
The model assigns no subsystems; reactions are grouped by the KEGG pathway of their KEGG reaction, so a group may be only a fragment of its pathway. Arrows are two-way because the pipeline did not curate directions.

reaction | equation | compartment | EC | gene rule | PMID
ATP:pyruvate 2-O-phosphotransferase | pyruvate + ATP <=> H(+) + ADP + phosphoenolpyruvate | intracellular | 2.7.1.40 | pyk or ndk or MetaCyc_GH2A_3392_MONOMER | -
GTP:pyruvate 2-O-phosphotransferase | H(+) + pyruvate + GTP <=> H(+) + GDP(2-) + phosphoenolpyruvate | intracellular | 2.7.1.40 | pyk or ndk | -
2'-Deoxyguanosine 5'-diphosphate:oxidized-thioredoxin 2'-oxidoreductase | thioredoxin + GDP(2-) <=> thioredoxin disulfide + H2O + dGDP | intracellular | 1.17.4.1 | BCER98_RS05820 or BCER98_RS05825 or nrdF | -
ATP:dGMP phosphotransferase | dGDP + ADP <=> ATP + dGMP(2-) | intracellular | 2.7.4.12, 2.7.4.8 | gmk | -
2'-Deoxyguanosine 5'-monophosphate phosphohydrolase | H2O + dGMP(2-) <=> 2'-deoxyguanosine + phosphate | intracellular | 3.1.3.2, 3.1.3.31, 3.1.3.5, 3.1.3.6, 3.6.1.11 | BCER98_RS14160 or BCER98_RS00100 | -
Deoxyguanosine:orthophosphate ribosyltransferase | guanine + 2-deoxy-alpha-D-ribose 1-phosphate(2-) <=> 2'-deoxyguanosine + phosphate | intracellular | 2.4.2.1, 2.4.2.4 | deoD or BCER98_RS14085 | -
ATP:deoxyguanosine 5'-phosphotransferase | H(+) + dGMP(2-) + ADP <=> ATP + 2'-deoxyguanosine | intracellular | 2.7.1.113, 2.7.1.74 | BCER98_RS00105 or BCER98_RS00100 or BCER98_RS14160 | -
2'-Deoxyguanosine 5'-triphosphate diphosphohydrolase | H2O + dGTP(3-) <=> H(+) + diphosphate(3-) + dGMP(2-) | intracellular | 3.5.4.25, 3.6.1.-, 3.6.1.19, 3.6.1.23, 3.6.1.55, 3.6.1.56 | BCER98_RS16160 | -
5-phosphoribosylamine:diphosphate phospho-alpha-D-ribosyltransferase (glutamate-amidating) | H2O + L-glutamine zwitterion + 5-phosphoribosyl diphosphate <=> diphosphate(3-) + 5-phosphonato-D-ribosylaminium(1-) + L-glutamate | intracellular | 2.4.2.14 | purF or MetaCyc_GH2A_344_MONOMER | -
Xanthosine-5'-phosphate:L-glutamine amido-ligase (AMP-forming) | H2O + 5'-xanthylate(2-) + ATP + L-glutamine zwitterion <=> 2 H(+) + diphosphate(3-) + GMP(3-) + AMP + L-glutamate | intracellular | 6.3.4.1, 6.3.5.2 | guaA or MetaCyc_GH2A_16_MONOMER or MetaCyc_GH2A_311_MONOMER | -
5'-Phosphoribosylformylglycinamide:L-glutamine amido-ligase (ADP-forming) | H2O + ATP + L-glutamine zwitterion + N(2)-formyl-N(1)-(5-phospho-D-ribosyl)glycinamide(2-) <=> H(+) + 2-(Formamido)-N1-(5-prime-phosphoribosyl)acetamidine + ADP + L-glutamate + phosphate | intracellular | 6.3.5.3 | purS or purQ or purL or MetaCyc_GH2A_341_MONOMER or MetaCyc_GH2A_342_MONOMER or MetaCyc_GH2A_343_MONOMER | -
2-(Formamido)-N1-(5-phosphoribosyl)acetamidine cyclo-ligase (ADP-forming) | H(+) + ATP + 2-(Formamido)-N1-(5-prime-phosphoribosyl)acetamidine <=> H(+) + 5-amino-1-(5-phosphonato-D-ribosyl)imidazol-3-ium + ADP + phosphate | intracellular | 6.3.3.1 | purM or MetaCyc_GH2A_345_MONOMER | -
5-amino-1-(5-phospho-D-ribosyl)imidazole:carbon-dioxide ligase (ADP-forming) | 2 H(+) + 5-carboxylatoamino-1-(5-O-phosphonato-D-ribosyl)imidazole(3-) + ADP + phosphate <=> ATP + 5-amino-1-(5-phosphonato-D-ribosyl)imidazol-3-ium + bicarbonate | intracellular | 6.3.4.18 | purK or MetaCyc_GH2A_338_MONOMER | -
1-(5-phospho-D-ribosyl)-5-amino-4-imidazolecarboxylate carboxy-lyase | 2 H(+) + 5-amino-1-(5-phosphonato-D-ribosyl)imidazole-4-carboxylate <=> CO(2) + 5-amino-1-(5-phosphonato-D-ribosyl)imidazol-3-ium | intracellular | 4.1.1.21 | MetaCyc_GH2A_337_MONOMER or MetaCyc_GH2A_338_MONOMER | -
ATP:carbamate phosphotransferase | 2 H(+) + carbamoyl phosphate(2-) + ADP <=> CO(2) + NH4(+) + ATP | intracellular | 2.7.2.2 | arcC or MetaCyc_GH2A_421_MONOMER | -
R04732 | H(+) + CO(2) + 4-aminoimidazole <=> H(+) + 5-Amino-4-imidazole carboxylate | intracellular | 4.1.1.- | - | -
R04857 | H(+) + H(+) + H2O + 4-ureido-5-imidazole carboxylate <=> CO(2) + NH4(+) + 5-Amino-4-imidazole carboxylate | intracellular | 3.5.3.- | - | -
inosine-5'-phosphate:NADP+ oxidoreductase (aminating) | 2 H(+) + GMP(3-) + NADPH <=> IMP(2-) + NH4(+) + NADP(+) | intracellular | 1.6.6.8, 1.7.1.7 | guaC or MetaCyc_GH2A_4104_MONOMER | -
IMP:L-aspartate ligase (GDP-forming) | H(+) + IMP(2-) + L-aspartate(1-) + GTP <=> 2 H(+) + GDP(2-) + N(6)-(1,2-dicarboxylatoethyl)-AMP(4-) + phosphate | intracellular | 6.3.4.4 | BCER98_RS20175 or MetaCyc_GH2A_4144_MONOMER | -
N6-(1,2-dicarboxyethyl)AMP AMP-lyase (fumarate-forming) | AMP + fumarate(2-) <=> N(6)-(1,2-dicarboxylatoethyl)-AMP(4-) | intracellular | 4.3.2.2 | purB or MetaCyc_GH2A_339_MONOMER | -
ATP:GMP phosphotransferase | H(+) + GMP(3-) + ATP <=> GDP(2-) + ADP | intracellular | 2.7.4.8 | gmk or MetaCyc_GH2A_2631_MONOMER | -
polyribonucleotide:phosphate guanylyltransferase | A 3'-phosphopolynucleotide + phosphate <=> GDP(2-) + A 3'-phosphopolynucleotide | intracellular | 2.7.7.8 | pnp | -
polyribonucleotide:phosphate adenylyltransferase | A 3'-phosphopolynucleotide + phosphate <=> A 3'-phosphopolynucleotide + ADP | intracellular | 2.7.7.8 | pnp | -
ATP:polynucleotide adenylyltransferase | ATP + A 3'-phosphopolynucleotide <=> diphosphate(3-) + A 3'-phosphopolynucleotide | intracellular | 2.7.7.19, 2.7.7.48, 2.7.7.6 | rpoC or BCER98_RS00795 or rpoZ or rpoE | -
GTP:RNA guanylyltransferase (DNA-directed) | A 3'-phosphopolynucleotide + GTP <=> diphosphate(3-) + A 3'-phosphopolynucleotide | intracellular | 2.7.7.48, 2.7.7.6 | rpoC or BCER98_RS00795 or rpoZ or rpoE | -
Deoxyadenosine 5'-triphosphate:DNA deoxynucleotidyltransferase (DNA-directed) | diphosphate(3-) + DNA <=> dATP + DNA | intracellular | 2.7.7.7 | dnaN or dnaX or holB or BCER98_RS11495 or BCER98_RS12510 or holA or polA or dnaE | -
2'-Deoxyadenosine 5'-triphosphate:oxydized-thioredoxin 2'-oxidoreductase | thioredoxin + ATP <=> thioredoxin disulfide + H2O + dATP | intracellular | 1.17.4.2 | BCER98_RS11460 | -
ATP:dADP phosphotransferase | ATP + dADP <=> dATP + ADP | intracellular | 2.7.4.6 | ndk or pyk or MetaCyc_GH2A_1350_MONOMER | -
dATP:pyruvate 2-O-phosphotransferase | pyruvate + dATP <=> H(+) + dADP + phosphoenolpyruvate | intracellular | 2.7.1.40 | pyk or ndk | -
2'-Deoxyadenosine 5'-diphosphate:oxidized-thioredoxin 2'-oxidoreductase | thioredoxin + ADP <=> thioredoxin disulfide + H2O + dADP | intracellular | 1.17.4.1 | BCER98_RS05820 or BCER98_RS05825 or nrdF or MetaCyc_GH2A_1186_MONOMER or MetaCyc_GH2A_1187_MONOMER or MetaCyc_GH2A_1188_MONOMER | -
ATP:dAMP phosphotransferase | dADP + ADP <=> ATP + dAMP | intracellular | 2.7.4.11, 2.7.4.3 | BCER98_RS00765 | -
2'-Deoxyadenosine 5'-monophosphate phosphohydrolase | H2O + dAMP <=> 2'-deoxyadenosine + phosphate | intracellular | 3.1.3.5 | BCER98_RS14160 or BCER98_RS00100 | -
ATP:deoxyadenosine 5'-phosphotransferase | H(+) + dAMP + ADP <=> ATP + 2'-deoxyadenosine | intracellular | 2.7.1.74, 2.7.1.76 | BCER98_RS00100 or BCER98_RS14160 | -
Deoxyadenosine:orthophosphate ribosyltransferase | adenine + 2-deoxy-alpha-D-ribose 1-phosphate(2-) <=> 2'-deoxyadenosine + phosphate | intracellular | 2.4.2.1, 2.4.2.4 | deoD or BCER98_RS14085 or MetaCyc_GH2A_1299_MONOMER or MetaCyc_GH2A_2893_MONOMER | -
Deoxyadenosine aminohydrolase | H(+) + H2O + 2'-deoxyadenosine <=> NH4(+) + 2'-deoxyinosine | intracellular | 3.5.4.17, 3.5.4.4 | MetaCyc_GH2A_3167_MONOMER | -
Deoxyinosine:orthophosphate ribosyltransferase | hypoxanthine + 2-deoxy-alpha-D-ribose 1-phosphate(2-) <=> phosphate + 2'-deoxyinosine | intracellular | 2.4.2.1, 2.4.2.4 | deoD or BCER98_RS14085 | -
Xanthosine-5'-phosphate:ammonia ligase (AMP-forming) | 2 H(+) + diphosphate(3-) + GMP(3-) + AMP <=> NH4(+) + 5'-xanthylate(2-) + ATP | intracellular | 6.3.4.1, 6.3.5.2 | guaA or MetaCyc_GH2A_311_MONOMER | -
Adenosine aminohydrolase | H(+) + H2O + adenosine <=> NH4(+) + inosine | intracellular | 3.5.4.4 | MetaCyc_GH2A_3167_MONOMER | -
Inosine 5'-monophosphate phosphohydrolase | inosine + phosphate <=> IMP(2-) + H2O | intracellular | 3.1.3.1, 3.1.3.31, 3.1.3.5 | BCER98_RS14160 | -
IMP:NAD+ oxidoreductase | H(+) + NADH(2-) + 5'-xanthylate(2-) <=> IMP(2-) + H2O + NAD(+) | intracellular | 1.1.1.205 | guaB or MetaCyc_GH2A_13_MONOMER | -
IMP:diphosphate phospho-D-ribosyltransferase | hypoxanthine + 5-phosphoribosyl diphosphate <=> diphosphate(3-) + IMP(2-) | intracellular | 2.4.2.8 | hpt or hpt or MetaCyc_GH2A_1415_MONOMER or MetaCyc_GH2A_73_MONOMER or MetaCyc_GH2A_3589_MONOMER | -
Inosine 5'-triphosphate pyrophosphohydrolase | H2O + ITP(3-) <=> H(+) + diphosphate(3-) + IMP(2-) | intracellular | 3.6.1.-, 3.6.1.19, 3.6.1.8 | BCER98_RS16160 | -
IMP 1,2-hydrolase (decyclizing) | IMP(2-) + H2O <=> 5-formamido-1-(5-phospho-D-ribosyl)imidazole-4-carboxamide(2-) | intracellular | 2.1.2.3, 3.5.4.10 | purH or MetaCyc_GH2A_347_MONOMER | -
10-Formyltetrahydrofolate:5'-phosphoribosyl-5-amino-4-imidazolecarboxamide formyltransferase | 10-formyltetrahydrofolate(2-) + 5-amino-1-(5-phospho-D-ribosyl)imidazole-4-carboxamide(2-) <=> 5-formamido-1-(5-phospho-D-ribosyl)imidazole-4-carboxamide(2-) + (6S)-5,6,7,8-tetrahydrofolate | intracellular | 2.1.2.3 | purH or purN or BCER98_RS08310 or MetaCyc_GH2A_347_MONOMER | -
5-formaminoimidazole-4-carboxamide-1-beta-D-ribofuranosyl 5'-monophosphate synthetase | ATP + 5-amino-1-(5-phospho-D-ribosyl)imidazole-4-carboxamide(2-) + formate <=> 5-formamido-1-(5-phospho-D-ribosyl)imidazole-4-carboxamide(2-) + ADP + phosphate | intracellular | 6.3.4.- | purH | -
10-Formyltetrahydrofolate:5'-phosphoribosylglycinamide formyltransferase | H(+) + N(2)-formyl-N(1)-(5-phospho-D-ribosyl)glycinamide(2-) + (6S)-5,6,7,8-tetrahydrofolate <=> 10-formyltetrahydrofolate(2-) + N(1)-(5-phospho-D-ribosyl)glycinamide(1-) | intracellular | 2.1.2.2 | purN or purH or BCER98_RS08310 or MetaCyc_GH2A_346_MONOMER | -
5-Phospho-D-ribosylamine:glycine ligase (ADP-forming) | H(+) + N(1)-(5-phospho-D-ribosyl)glycinamide(1-) + ADP + phosphate <=> glycine + ATP + 5-phosphonato-D-ribosylaminium(1-) | intracellular | 6.3.4.13 | purD or MetaCyc_GH2A_348_MONOMER | -
5-Formiminotetrahydrofolate:glycine N-formiminotransferase | glycine + 5-formimidoyltetrahydrofolate(2-) <=> N-formimidoylglycine zwitterion + (6S)-5,6,7,8-tetrahydrofolate | intracellular | 2.1.2.4 | MetaCyc_GH2A_3663_MONOMER | -
5'-Inosinate phosphoribohydrolase | hypoxanthine + D-ribose 5-phosphate <=> IMP(2-) + H2O | intracellular | 3.2.2.12 | hpt or hpt | -
AMP:diphosphate phospho-D-ribosyltransferase | adenine + 5-phosphoribosyl diphosphate <=> diphosphate(3-) + AMP | intracellular | 2.4.2.7, 2.4.2.8 | BCER98_RS15765 or MetaCyc_GH2A_3232_MONOMER | -
XMP:pyrophosphate phosphoribosyltransferase | 9H-xanthine + 5-phosphoribosyl diphosphate <=> diphosphate(3-) + 5'-xanthylate(2-) | intracellular | 2.4.2.22, 2.4.2.8 | hpt or hpt or BCER98_RS06930 or MetaCyc_GH2A_1415_MONOMER | -
GMP:diphosphate 5-phospho-alpha-D-ribosyltransferase | guanine + 5-phosphoribosyl diphosphate <=> diphosphate(3-) + GMP(3-) | intracellular | 2.4.2.22, 2.4.2.7, 2.4.2.8 | hpt or hpt or BCER98_RS06930 or BCER98_RS15765 or MetaCyc_GH2A_1415_MONOMER or MetaCyc_GH2A_73_MONOMER or MetaCyc_GH2A_3589_MONOMER | -
Guanosine 5'-monophosphate phosphohydrolase | guanosine + phosphate <=> GMP(3-) + H2O | intracellular | 3.1.3.1, 3.1.3.2, 3.1.3.25, 3.1.3.31, 3.1.3.5, 3.1.3.6, 3.6.1.11 | BCER98_RS14160 | -
GTP diphosphohydrolase (diphosphate-forming) | H2O + GTP <=> H(+) + diphosphate(3-) + GMP(3-) | intracellular | 3.5.4.25, 3.6.1.19, 3.6.1.55, 3.6.1.8, 3.6.1.9 | BCER98_RS16160 | -
Deoxyguanosine 5'-triphosphate:DNA deoxynucleotidyltransferase (DNA-directed) | diphosphate(3-) + DNA <=> dGTP(3-) + DNA | intracellular | 2.7.7.7 | dnaN or dnaX or holB or BCER98_RS11495 or BCER98_RS12510 or holA or polA or dnaE | -
ATP:dGDP phosphotransferase | H(+) + ATP + dGDP <=> dGTP(3-) + ADP | intracellular | 2.7.4.6 | ndk or pyk or MetaCyc_GH2A_1350_MONOMER | -
2'-Deoxyguanosine 5'-triphosphate:oxydized-thioredoxin 2'-oxidoreductase | thioredoxin + GTP <=> thioredoxin disulfide + H2O + dGTP(3-) | intracellular | 1.17.4.2 | BCER98_RS11460 | -
dGTP:pyruvate 2-O-phosphotransferase | pyruvate + dGTP(3-) <=> H(+) + dGDP + phosphoenolpyruvate | intracellular | 2.7.1.40 | pyk or ndk | -
ATP:sulfate adenylyltransferase | H(+) + ATP + sulfate <=> diphosphate(3-) + adenosine 5'-phosphosulfate | intracellular | 2.7.7.4 | sat or MetaCyc_GH2A_1256_MONOMER | -
ATP:adenylylsulfate 3'-phosphotransferase | H(+) + 3'-phosphoadenosine-5'-phosphosulfate + ADP <=> adenosine 5'-phosphosulfate + ATP | intracellular | 2.7.1.25 | cysC or MetaCyc_GH2A_1257_MONOMER | -
XTP pyrophosphohydrolase | H(+) + diphosphate(3-) + 5'-xanthylate(2-) <=> XTP(3-) + H2O | intracellular | 3.6.1.-, 3.6.1.19 | BCER98_RS16160 | -
2'-Deoxyinosine-5'-triphosphate pyrophosphohydrolase | dITP + H2O <=> H(+) + diphosphate(3-) + dIMP | intracellular | 3.6.1.-, 3.6.1.19 | BCER98_RS16160 | -
1-(5'-Phosphoribosyl)-5-amino-4-imidazolecarboxamide:pyrophosphate phosphoribosyltransferase | 5-phosphoribosyl diphosphate + 5-amino-4-imidazolecarboxyamide <=> diphosphate(3-) + 5-amino-1-(5-phospho-D-ribosyl)imidazole-4-carboxamide(2-) | intracellular | 2.4.2.7 | BCER98_RS15765 | -
1-(5'-Phosphoribosyl)-5-amino-4-(N-succinocarboxamide)-imidazole AMP-lyase | (2S)-2-[5-amino-1-(5-O-phosphonato-beta-D-ribosyl)imidazole-4-carboxamido]succinate <=> 5-amino-1-(5-phospho-D-ribosyl)imidazole-4-carboxamide(2-) + fumarate(2-) | intracellular | 4.3.2.2 | purB or MetaCyc_GH2A_339_MONOMER | -
guanosine-3',5'-bis(diphosphate) 3'-diphosphohydrolase | H(+) + guanosine 3',5'-bis(diphosphate) + H2O <=> diphosphate(3-) + GDP(2-) | intracellular | 3.1.7.2 | MetaCyc_GH2A_3231_MONOMER | -
ATP:GDP phosphotransferase | H(+) + GTP + ADP <=> ATP + GDP(2-) | intracellular | 2.7.4.6, 2.7.4.8 | ndk or pyk | -
GTP phosphohydrolase | H(+) + H2O + GTP <=> H(+) + GDP(2-) + phosphate | intracellular | 3.6.1.15, 3.6.1.3, 3.6.1.5, 3.6.5.-, 3.6.5.1, 3.6.5.2, 3.6.5.3, 3.6.5.4, 3.6.5.5, 3.6.5.6, 3.6.5.n1 | MetaCyc_GH2A_2342_MONOMER or MetaCyc_GH2A_3263_MONOMER or MetaCyc_GH2A_3311_MONOMER or MetaCyc_GH2A_3569_MONOMER | -
ATP diphosphate-lyase (cyclizing; 3',5'-cyclic-AMP-forming) | ATP <=> diphosphate(3-) + 3',5'-cyclic AMP(1-) | intracellular | 4.6.1.1 | MetaCyc_GH2A_1023_MONOMER | -
Xanthosine 5'-phosphate phosphohydrolase | H2O + 5'-xanthylate(2-) <=> xanthosine + phosphate | intracellular | 3.1.3.5 | BCER98_RS14160 | -
Xanthosine:orthophosphate ribosyltransferase | 9H-xanthine + alpha-D-ribose 1-phosphate(2-) <=> xanthosine + phosphate | intracellular | 2.4.2.-, 2.4.2.1 | deoD or BCER98_RS14085 or MetaCyc_GH2A_1299_MONOMER or MetaCyc_GH2A_2893_MONOMER | -
Xanthosine ribohydrolase | H2O + xanthosine <=> 9H-xanthine + beta-D-ribose | intracellular | 3.2.2.1 | BCER98_RS10175 or BCER98_RS11335 | -
Adenosine ribohydrolase | H2O + adenosine <=> adenine + beta-D-ribose | intracellular | 3.2.2.1, 3.2.2.7, 3.2.2.8 | BCER98_RS10175 or BCER98_RS11335 or deoD or BCER98_RS14085 | -
Inosine ribohydrolase | H2O + inosine <=> hypoxanthine + beta-D-ribose | intracellular | 3.2.2.1, 3.2.2.2, 3.2.2.8 | BCER98_RS10175 or BCER98_RS11335 | -
Guanosine ribohydrolase | H2O + guanosine <=> guanine + beta-D-ribose | intracellular | 3.2.2.1, 3.2.2.2, 3.2.2.8 | BCER98_RS10175 or BCER98_RS11335 | -
guanosine:phosphate alpha-D-ribosyltransferase | guanine + alpha-D-ribose 1-phosphate(2-) <=> guanosine + phosphate | intracellular | 2.4.2.1, 2.4.2.15 | deoD or BCER98_RS14085 | -
Guanine aminohydrolase | H(+) + H2O + guanine <=> NH4(+) + 9H-xanthine | intracellular | 3.5.4.3 | - | -
R02141 | H(+) + 4-ureido-5-imidazole carboxylate <=> 9H-xanthine + H2O | intracellular | 3.5.2.- | - | -
inosine:phosphate alpha-D-ribosyltransferase | hypoxanthine + alpha-D-ribose 1-phosphate(2-) <=> inosine + phosphate | intracellular | 2.4.2.1, 2.4.2.15, 2.4.2.44 | deoD or BCER98_RS14085 | -
Adenosine:phosphate alpha-D-ribosyltransferase | adenosine + phosphate <=> adenine + alpha-D-ribose 1-phosphate(2-) | intracellular | 2.4.2.1, 2.4.2.28 | deoD or BCER98_RS14085 or BCER98_RS10175 or BCER98_RS11335 or MetaCyc_GH2A_1299_MONOMER or MetaCyc_GH2A_2893_MONOMER | -
D-Ribose 1,5-phosphomutase | alpha-D-ribose 1-phosphate(2-) <=> D-ribose 5-phosphate | intracellular | 5.4.2.2, 5.4.2.7 | deoB or BCER98_RS17860 or MetaCyc_GH2A_2894_MONOMER | -
ATP:D-ribose-5-phosphate diphosphotransferase | H(+) + AMP + 5-phosphoribosyl diphosphate <=> ATP + D-ribose 5-phosphate | intracellular | 2.7.6.1 | BCER98_RS00280 or MetaCyc_GH2A_57_MONOMER | -
ADP-ribose ribophosphohydrolase | H2O + ADP-D-ribose <=> 2 H(+) + AMP + D-ribose 5-phosphate | intracellular | 3.6.1.-, 3.6.1.13, 3.6.1.21, 3.6.1.53 | BCER98_RS14130 | -
(S)-Ureidoglycolate:NADP+ oxidoreductase | H(+) + oxalurate + NADPH <=> (-)-ureidoglycolate + NADP(+) | intracellular | 1.1.1.154 | - | -
1-(5-Phosphoribosyl)-5-amino-4-carboxyimidazole:L-aspartate ligase (ADP-forming) | H(+) + (2S)-2-[5-amino-1-(5-O-phosphonato-beta-D-ribosyl)imidazole-4-carboxamido]succinate + ADP + phosphate <=> ATP + L-aspartate(1-) + 5-amino-1-(5-phosphonato-D-ribosyl)imidazole-4-carboxylate | intracellular | 6.3.2.6 | purC or MetaCyc_GH2A_340_MONOMER | -
5-carboxyamino-1-(5-phospho-D-ribosyl)imidazole carboxymutase | 5-amino-1-(5-phosphonato-D-ribosyl)imidazole-4-carboxylate <=> 5-carboxylatoamino-1-(5-O-phosphonato-D-ribosyl)imidazole(3-) | intracellular | 5.4.99.18 | purE or MetaCyc_GH2A_337_MONOMER | -
ATP:ADP phosphatransferase | ATP + ADP <=> ATP + ADP | intracellular | 2.4.2.12, 2.7.4.6, 3.6.4.10 | ndk or pyk | -
ATP:AMP phosphotransferase | AMP + ATP <=> 2 ADP | intracellular | 2.7.4.3 | BCER98_RS00765 or MetaCyc_GH2A_154_MONOMER | -
ATP:IDP phosphotransferase | H(+) + ATP + IDP <=> ITP(3-) + ADP | intracellular | 2.7.4.6 | ndk | -
guanosine 3'-diphosphate 5'-triphosphate 5'-phosphohydrolase | 2 H(+) + guanosine 3',5'-bis(diphosphate) + phosphate <=> H(+) + guanosine 3'-diphosphate 5'-triphosphate + H2O | intracellular | 3.6.1.11, 3.6.1.40 | BCER98_RS13640 | -
ATP:GTP 3'-diphosphotransferase | H(+) + AMP + guanosine 3'-diphosphate 5'-triphosphate <=> ATP + GTP | intracellular | 2.7.6.5 | BCER98_RS05025 or relA or MetaCyc_GH2A_1896_MONOMER or MetaCyc_GH2A_3231_MONOMER | -
2',3'-Cyclic GMP 3'-nucleotidohydrolase | H2O + 2',3'-cyclic GMP <=> H(+) + 3'-GMP | intracellular | 3.1.4.16 | BCER98_RS11915 or cpdB | -
2',3'-Cyclic AMP 3'-nucleotidohydrolase | H2O + 2',3'-cyclic AMP <=> H(+) + 3'-AMP | intracellular | 3.1.4.16 | BCER98_RS11915 or cpdB | -
ATP:dIDP phosphotransferase | dIDP + ATP <=> dITP + ADP | intracellular | 2.7.4.6 | ndk | -
ATP:adenosine 5'-phosphotransferase | H(+) + AMP + ADP <=> adenosine + ATP | intracellular | 2.7.1.20, 2.7.1.74 | BCER98_RS00100 or BCER98_RS14160 | -
Adenosine 5'-monophosphate phosphohydrolase | adenosine + phosphate <=> AMP + H2O | intracellular | 3.1.3.1, 3.1.3.2, 3.1.3.31, 3.1.3.5, 3.1.3.6, 3.6.1.11, 3.6.1.5, 3.6.1.9 | BCER98_RS14160 or BCER98_RS00100 | -
ATP phosphohydrolase | H2O + ATP <=> H(+) + ADP + phosphate | intracellular | 3.6.3.6 | MetaCyc_GH2A_105_MONOMER or MetaCyc_GH2A_390_MONOMER or MetaCyc_GH2A_624_MONOMER or MetaCyc_GH2A_996_MONOMER or MetaCyc_GH2A_1786_MONOMER or MetaCyc_GH2A_3311_MONOMER or MetaCyc_GH2A_3569_MONOMER or MetaCyc_GH2A_2183_MONOMER or MetaCyc_GH2A_74_MONOMER | -
Carbamoyl-phosphate:oxamate carbamoyltransferase | oxalurate + phosphate <=> carbamoyl phosphate(2-) + oxamate | intracellular | 2.1.3.5 | - | -

Subsystem: Purine metabolism